One subsystem of KBase model GCF_000154785.2, a genome-scale metabolic model of Roseobacter litoralis Och 149: 3 reactions and 6 genes.
The model file names no subsystems; reactions are grouped by the subsystem or pathway that their identifiers have in BiGG, VMH, KEGG or MetaCyc, so a group may be only a fragment of its pathway.

- NAD + (R)-3-Hydroxybutanoate <-> NADH + H+ + Acetoacetate in the cytosol. (R)-3-Hydroxybutanoate:NAD+ oxidoreductase (EC 1.1.1.30), encoded by RLO149_RS08815 and RLO149_RS12345 and RLO149_RS20305.
- Succinyl-CoA + Acetoacetate <-> Succinate + Acetoacetyl-CoA in the cytosol. succinyl-CoA:acetoacetate CoA-transferase (EC 2.8.3.5), encoded by RLO149_RS06105 or RLO149_RS06115.
- HMG-CoA <-> Acetyl-CoA + Acetoacetate in the cytosol. (S)-3-hydroxy-3-methylglutaryl-CoA acetoacetate-lyase (acetyl-CoA-forming) (EC 4.1.3.4), encoded by RLO149_RS12210.

Genes: RLO149_RS06105, RLO149_RS06115, RLO149_RS08815, RLO149_RS12345, RLO149_RS20305, RLO149_RS12210

Subsystem: Synthesis and degradation of ketone bodies